AGORA2 Escherichia coli HM46, a genome-scale metabolic model of Escherichia coli HM46: subsystems with one or two reactions

Zeatin biosynthesis
- ATP + Dimethylallyl diphosphate + proton <-> Isopentenyladenosine-5-triphosphate + Diphosphate in the cytosol. 2-Isopentenyl-diphosphate:ATP delta2-isopentenyltransferase, encoded by WP_000764731.1 or HM46_RS05495.
- ADP + Dimethylallyl diphosphate + proton <-> Isopnetenyladenosine-5-diphosphate + Diphosphate in the cytosol. 2-Isopentenyl-diphosphate:ADP delta2-isopentenyltransferase, encoded by WP_000764731.1 or HM46_RS05495.

Toluene degradation
- (Hydroxymethylphenyl)succinyl-CoA + Nicotinamide adenine dinucleotide <-> Benzoylsuccinyl-CoA + proton + Nicotinamide adenine dinucleotide - reduced in the cytosol. (3S)-3-Hydroxyacyl-CoA:NAD+ oxidoreductase, encoded by HM46_RS22140 or HM46_RS20840 or HM46_RS17165.
- 4-Methylmuconolactone <-> 3-Methylmuconolactone in the cytosol. 4-Carboxymethyl-4-methylbut-2-en-1,4-olide methylmutase, encoded by WP_001295318.1.

Carbon fixation pathways in prokaryotes
- 3-hydroxypropanoyl-CoA(4-) <-> Water + acryloyl-CoA(4-) in the cytosol. 3-Hydroxypropionyl-CoA hydro-lyase, encoded by (HM46_RS20840 or HM46_RS17165) or (WP_001069467.1 or HM46_RS15750).

Glycine, serine and threonine metabolism
- 2-Aminobut-2-enoate + Water <-> 2-Oxobutanoate + Ammonium in the cytosol. 2-Aminobut-2-enoate aminohydrolase (spontaneous), encoded by HM46_RS15410.

Atrazine degradation
- Biuret + Water <-> Allophanate + Ammonium in the cytosol. biuret amidohydrolase, encoded by WP_000114984.1 or HM46_RS22800.
- Biuret + Water + proton <-> Carbon dioxide + Ammonium + Urea in the cytosol. Biuret amidohydrolase, encoded by WP_000114984.1 or HM46_RS22800.

Transport, extracellular
- Benzamide [extracellular space] <-> Benzamide [periplasm]. Benzamide diffusion extracellular to periplasm, no gene assigned.

C5-branched dibasic acid metabolism
- (3S)-Citryl-CoA <-> Acetyl-CoA + proton + Oxaloacetate in the cytosol. (3S)-citryl-CoA oxaloacetate-lyase (acetyl-CoA-forming), encoded by WP_000478686.1 or HM46_RS08035.

Oxidative phosphorylation
- 2 Ferrocytochrome C + Hydrogen peroxide + 2 proton -> 2 Ferricytochrome c + 2 Water in the cytosol. Cytochrome c peroxidase (EC 1.11.1.5), encoded by WP_000784812.1.
- Water + Diphosphate -> proton + 2 hydrogenphosphate in the cytosol. Inorganic Diphosphatase (EC 3.6.1.1), encoded by (WP_000055075.1 or HM46_RS12560) or WP_000917124.1.

Biosynthesis of siderophore group nonribosomal peptides
- Water + Isochorismate -> 2,3-Dihydro-2,3-dihydroxybenzoate + Pyruvate in the cytosol. isochorismatase (EC 3.3.2.1), encoded by HM46_RS16240 or WP_001007120.1.
- 2,3-Dihydro-2,3-dihydroxybenzoate + Nicotinamide adenine dinucleotide <-> 2,3-Dihydroxybenzoate + proton + Nicotinamide adenine dinucleotide - reduced in the cytosol. 2,3-dihydro-2,3-dihydroxybenzoate dehydrogenase (EC 1.3.1.28), encoded by HM46_RS16235.

Polyketide sugar unit biosynthesis
- CDP-4-dehydro-3-6-dideoxy-D-glucose + Water + Nicotinamide adenine dinucleotide <-> CDP-4-dehydro-6-deoxy-D-glucose + proton + Nicotinamide adenine dinucleotide - reduced in the cytosol. CDP-4-dehydro-3,6-dideoxy-D-glucose:NAD+ 3-oxydoreductase, encoded by WP_000667015.1 or WP_000643332.1.
- CDP-4-dehydro-3-6-dideoxy-D-glucose + Water + Nicotinamide adenine dinucleotide phosphate <-> CDP-4-dehydro-6-deoxy-D-glucose + proton + Nicotinamide adenine dinucleotide phosphate - reduced in the cytosol. CDP-4-dehydro-3,6-dideoxy-D-glucose:NADP+ 3-oxydoreductase, encoded by WP_000667015.1 or WP_000643332.1.

Nicotine degradation
- 2,3-Dimethylmalate <-> Propionate + Pyruvate in the cytosol. 2,3-Dimethylmalate pyruvate-lyase, encoded by WP_000639996.1.

Primary amine metabolism
- Flavin adenine dinucleotide oxidized + Water + trimethylamine -> Flavin adenine dinucleotide reduced + proton + Trimethylamine N-oxide in the cytosol. NADH:trimethylamine-N-oxide oxidoreductase, irreversible, encoded by HM46_RS07560 or HM46_RS15640.
- 2 proton + Nicotinamide adenine dinucleotide - reduced + Trimethylamine N-oxide -> Water + Nicotinamide adenine dinucleotide + trimethylamine in the cytosol. NADH:trimethylamine-N-oxide oxidorductase, irreversible, encoded by HM46_RS07560 or HM46_RS15640.

Diterpenoid biosynthesis
- 2-Oxoglutarate + Gibberellin A9 + O2 <-> Carbon dioxide + Gibberellin A4 + Succinate in the cytosol. (Gibberellin-9),2-oxoglutarate:oxygen oxidoreductase (3beta-hydroxylating), encoded by WP_000004073.1.
- 2-Oxoglutarate + Gibberellin 20 + O2 -> Carbon dioxide + Gibberellin 1 + Succinate in the cytosol. (Gibberellin-20),2-oxoglutarate:oxygen oxidoreductase (3beta-hydroxylating), encoded by WP_000004073.1.

Heparan sulfate degradation
- Water + Lactulose -> D-Fructose + D-Galactose in the cytosol. B-galactosidase (Lactulose), encoded by 1308982.3.1288_12.peg.

tRNA Charging
- L-Glutamyl-tRNA(Glu) + proton + Nicotinamide adenine dinucleotide phosphate - reduced -> L-Glutamate 1-semialdehyde + Nicotinamide adenine dinucleotide phosphate + tRNA (Glu) in the cytosol. glutamyl-tRNA reductase (EC 1.2.1.70), encoded by HM46_RS08825 or WP_001299679.1.
- ATP + L-glutamate + tRNA (Glu) -> AMP + L-Glutamyl-tRNA(Glu) + Diphosphate in the cytosol. Glutamyl-tRNA synthetase (EC 6.1.1.17), encoded by HM46_RS12420.

Glycosphingolipid metabolism
- gibberellin A1(1-) + Water -> GA2 + D-Galactose in the cytosol. Beta-Galactosidase (EC 3.2.1.23), encoded by HM46_RS06560.

Arachidonic acid metabolism
- 5(S)-HPETE(1-) + 2 Reduced glutathione -> 5(S)-HETE + Oxidized glutathione + Water in the cytosol. Glutathione Peroxidase (EC 1.11.1.9), encoded by HM46_RS10125 or WP_001154187.1.

Bile acid synthesis
- 3a,7a-Dihydroxy-5b-24-oxocholestanoyl-CoA + Coenzyme A -> chenodeoxycholoyl coenzyme a + Propanoyl-CoA in the cytosol. Propanoyl Coenzyme A C-Acyltransferase cytosolic, encoded by WP_024185241.1 or HM46_RS06550.
- Nicotinamide adenine dinucleotide + 5beta-cholestane-3alpha,7alpha,26-triol <-> proton + Nicotinamide adenine dinucleotide - reduced + 3alpha,7alpha-dihydroxy-5beta-cholestan-26-al in the cytosol. Alcohol Dehydrogenase Bile Acid Biosynthesis, encoded by HM46_RS22105 or HM46_RS17730 or WP_000645211.1 or HM46_RS08985 or HM46_RS06470 or HM46_RS02120 or WP_001058800.1 or HM46_RS22240.

Histone phosphorylation
- Protein serine <-> [Protein]-D-serine in the cytosol. [Protein]-L-serine epimerase, encoded by HM46_RS18220 or WP_000201819.1.
- ATP + Protein histidine -> ADP + proton + Protein N-pros-phosphohistidine in the cytosol. ATP:protein-L-histidine N(pi)-phosphotransferase, encoded by HM46_RS05200 or WP_000095707.1 or HM46_RS18400.

Limonene and pinene degradation
- cis-2-Methyl-5-isopropylhexa-2,5-dienal + Water + Nicotinamide adenine dinucleotide <-> cis-2-Methyl-5-isopropylhexa-2,5-dienoic acid + 2 proton + Nicotinamide adenine dinucleotide - reduced in the cytosol. cis-2-Methyl-5-isopropylhexa-2,5-dienal dehydrogenase, encoded by HM46_RS14185 or WP_000799962.1 or WP_001289165.1.
- Water + Nicotinamide adenine dinucleotide + trans-2-Methyl-5-isopropylhexa-2,5-dienal <-> 2 proton + Nicotinamide adenine dinucleotide - reduced + trans-2-Methyl-5-isopropylhexa-2,5-dienoic acid in the cytosol. trans-2-Methyl-5-isopropylhexa-2,5-dienal dehydrogenase, encoded by HM46_RS14185 or WP_001289165.1 or WP_000799962.1.

Naphthalene degradation
- 2-Methylnaphthalene + Fumarate -> Naphthyl-2-methyl-succinic acid in the cytosol. Spore photoproduct lyase (EC 4.1.99.-), encoded by WP_001076997.1.
- Naphthyl-2-methyl-succinic acid + Succinyl-CoA <-> Naphthyl-2-methyl-succinyl-CoA + Succinate in the cytosol. Acetyl-CoA:acetoacetyl-CoA transferase, alpha subunit (EC 2.8.3.8) (EC 2.8.3.-), encoded by (HM46_RS17025 or HM46_RS10215) and (HM46_RS10215 or HM46_RS17030).

D-Arginine and D-ornithine metabolism
- Ornithine <-> D-ornithinium(1+) in the cytosol. Ornithine racemase, encoded by HM46_RS17165 or HM46_RS20840.

Cyanoamino acid metabolism
- (Z)-Phenylacetaldehyde oxime <-> Benzyl cyanide + Water in the cytosol. (Z)-phenylacetaldehyde-oxime hydro-lyase, encoded by WP_000197824.1 or HM46_RS13445 or HM46_RS08685.

CoA catabolism
- Water + pantetheine -> cysteaminium + (R)-Pantothenate in the cytosol. (R)-Pantetheine Amidohydrolase (EC 3.5.1.92), encoded by WP_000368472.1 or HM46_RS11190.
- N-[(R)-pantothenoyl]-L-cysteinate + ATP <-> N-((R)-4-Phosphopantothenoyl)-L-cysteine + ADP + proton in the cytosol. ATP:Pantothenate 4-Phosphotransferase (EC 2.7.1.33), encoded by HM46_RS24235.

Lipoate metabolism
- ATP + Lipoate <-> lipoyl-AMP(1-) + Diphosphate in the cytosol. RE1944 (EC 2.3.1.65), encoded by HM46_RS01175 or HM46_RS01180.

Isoquinoline alkaloid biosynthesis
- 1,2-Dehydroreticulinium + Nicotinamide adenine dinucleotide phosphate - reduced <-> Nicotinamide adenine dinucleotide phosphate + (R)-Reticuline in the cytosol. (R)-reticuline:NADP+ oxidoreductase, encoded by HM46_RS13775.
- S-Adenosyl-L-methionine + Phospholipid olefinic fatty acid <-> S-Adenosyl-L-homocysteine + proton + Phospholipid methylene fatty acid in the cytosol. S-Adenosyl-L-methionine:unsaturated-phospholipid methyltransferase, encoded by HM46_RS17220.

Carbon fixation in photosynthetic organisms
- Water + Sedoheptulose 1,7-bisphosphate -> hydrogenphosphate + Sedoheptulose 7-phosphate in the cytosol. Sedoheptulose 1,7-bisphosphate 1-phosphohydrolase, encoded by WP_019843174.1 or HM46_RS21850.

Selenoamino acid metabolism
- Water + Se-Adenosylselenohomocysteine -> Adenosine + Selenohomocysteine in the cytosol. Se-Adenosylselenohomocysteine Hydrolase (EC 3.3.1.1), encoded by WP_001007120.1.
- ATP + Water + Selenide -> AMP + hydrogenphosphate + Selenophosphate in the cytosol. Selenophosphate Synthase (EC 2.7.9.3), encoded by HM46_RS11285 or (WP_001469177.1 or WP_000371928.1).